['PROSYN-PWY'] in an organism or community that the file does not name
Subsystem of Rpom_05 (C-CoMP-STC/rpom-fba), a genome-scale metabolic model of an organism or community that the file does not name. It holds 4 reactions and 4 genes.

1. ATP:L-glutamate 5-phosphotransferase (GLUTKIN-RXN), EC 2.7.2.11
   ATP + L-glutamate → gamma-L-glutamyl 5-phosphate + ADP  (cytosol)
   Genes: proB [SPO1985]

2. L-Glutamate-5-semialdehyde:NADP+ 5-oxidoreductase (phosphorylationg) (GLUTSEMIALDEHYDROG-RXN), EC 1.2.1.41
   gamma-L-glutamyl 5-phosphate + NADPH + H+ → L-glutamate-5-semialdehyde + NADP+ + phosphate  (cytosol)
   Genes: SPO1984

3. PYRROLINECARBREDUCT-RXN-PRO/NAD//L-DELTA1-PYRROLINE_5-CARBOXYLATE/NADH/PROTON.54.
   (S)-1-pyrroline-5-carboxylate + NADH + 2 H+ → NAD+ + L-proline  (cytosol)
   Genes: SPO0165 or proC [SPO0911]

4. PYRROLINECARBREDUCT-RXN-PRO/NADP//L-DELTA1-PYRROLINE_5-CARBOXYLATE/NADPH/PROTON.56.
   (S)-1-pyrroline-5-carboxylate + NADPH + 2 H+ → NADP+ + L-proline  (cytosol)
   Genes: SPO0165 or proC [SPO0911]

Genes: proB, SPO1984, SPO0165, proC